Terpenoid backbone biosynthesis in Alcanivorax borkumensis (strain SK2 / ATCC 700651 / DSM 11573)
Subsystem of Path2Models BMID000000140644, a genome-scale metabolic model of Alcanivorax borkumensis (strain SK2 / ATCC 700651 / DSM 11573). It holds 17 reactions and 26 genes.
The model assigns no subsystems; reactions are grouped by the KEGG pathway of their KEGG reaction, so a group may be only a fragment of its pathway. Arrows are two-way because the pipeline did not curate directions.

1. Acetyl-CoA:acetyl-CoA C-acetyltransferase, EC 2.3.1.16, 2.3.1.9
   CoA + acetoacetyl-CoA(4-) ⇌ 2 acetyl-CoA(4-)  (intracellular)
   Genes: ABO_0648 or ABO_0983 or ABO_1567 or ABO_1712
   KEGG R00238

2. 1-Deoxy-D-xylulose-5-phosphate pyruvate-lyase (carboxylating), EC 2.2.1.7
   H(+) + pyruvate + D-glyceraldehyde 3-phosphate ⇌ CO(2) + 1-deoxy-D-xylulose 5-phosphate(2-)  (intracellular)
   Genes: ABO_2166 or MetaCyc_GHRI_2214_MONOMER
   KEGG R05636

3. 1-Deoxy-D-xylulose-5-phosphate isomeroreductase, EC 1.1.1.267
   H(+) + NADPH + 1-deoxy-D-xylulose 5-phosphate(2-) ⇌ 2-C-methyl-D-erythritol 4-phosphate(2-) + NADP(+)  (intracellular)
   Genes: ABO_1149 or MetaCyc_GHRI_1176_MONOMER
   KEGG R05688

4. CTP: 2-C-Methyl-D-erythritol 4-phosphate cytidylyltransferase, EC 2.7.7.60
   H(+) + diphosphate(3-) + 4-CDP-2-C-methyl-D-erythritol(2-) ⇌ H(+) + 2-C-methyl-D-erythritol 4-phosphate(2-) + CTP(3-)  (intracellular)
   Genes: ABO_1166 or MetaCyc_GHRI_1193_MONOMER
   KEGG R05633

5. dimethyallyl diphosphate:NADP+ oxidoreductase, EC 1.17.1.2
   Dimethylallyl diphosphate + H2O + NADP(+) ⇌ H(+) + NADPH + 1-hydroxy-2-methyl-2-(E)-butenyl 4-diphosphate  (intracellular)
   Genes: ABO_0462 or MetaCyc_GHRI_474_MONOMER
   KEGG R07219

6. (E)-4-hydroxy-3-methylbut-2-en-1-yl-diphosphate:oxidized ferredoxin oxidoreductase (hydrating), EC 1.17.7.1
   H(+) + 2-C-methyl-D-erythritol 2,4-cyclic diphosphate(2-) + 2 reduced ferredoxin ⇌ 2 oxidized ferredoxin + H2O + 1-hydroxy-2-methyl-2-(E)-butenyl 4-diphosphate  (intracellular)
   Genes: ABO_1860 or MetaCyc_GHRI_1903_MONOMER
   KEGG R08689

7. R08210, EC 1.17.1.2
   Dimethylallyl diphosphate + H2O + NAD(+) ⇌ H(+) + NADH(2-) + 1-hydroxy-2-methyl-2-(E)-butenyl 4-diphosphate  (intracellular)
   Genes: ABO_0462
   KEGG R08210

8. isopentenyl-diphosphate:NAD(P)+ oxidoreductase, EC 1.17.1.2
   H2O + NADP(+) + Isopentenyl diphosphate ⇌ H(+) + NADPH + 1-hydroxy-2-methyl-2-(E)-butenyl 4-diphosphate  (intracellular)
   Genes: ABO_0462 or MetaCyc_GHRI_474_MONOMER
   KEGG R05884

9. isopentenyl-diphosphate:NAD+ oxidoreductase, EC 1.17.1.2
   H2O + NAD(+) + Isopentenyl diphosphate ⇌ H(+) + NADH(2-) + 1-hydroxy-2-methyl-2-(E)-butenyl 4-diphosphate  (intracellular)
   Genes: ABO_0462
   KEGG R08209

10. 2-trans,6-trans-farnesol:NADP+ 1-oxidoreductase, EC 1.1.1.216
   H(+) + (2E,6E)-farnesal + NADPH ⇌ (2E,6E)-farnesol + NADP(+)  (intracellular)
   KEGG R03264

11. ATP:4-(Cytidine 5'-diphospho)-2-C-methyl-D-erythritol 2-phosphotransferase, EC 2.7.1.148
   H(+) + 4-CDP-2-C-methyl-D-erythritol 2-phosphate + ADP ⇌ 4-CDP-2-C-methyl-D-erythritol(2-) + ATP  (intracellular)
   Genes: ABO_0519 or MetaCyc_GHRI_536_MONOMER
   KEGG R05634

12. 2-Phospho-4-(cytidine 5'-diphospho)-2-C-methyl-D-erythritol CMP-lyase (cyclizing), EC 4.6.1.12
   4-CDP-2-C-methyl-D-erythritol 2-phosphate ⇌ 2-C-methyl-D-erythritol 2,4-cyclic diphosphate(2-) + CMP  (intracellular)
   Genes: ABO_1167 or MetaCyc_GHRI_1194_MONOMER
   KEGG R05637

13. Isopentenyl-diphosphate delta3-delta2-isomerase, EC 5.3.3.2
   Dimethylallyl diphosphate ⇌ Isopentenyl diphosphate  (intracellular)
   KEGG R01123

14. GPPSYN-RXN, EC 2.5.1.1, 2.5.1.10, 2.5.1.29
   Dimethylallyl diphosphate + Isopentenyl diphosphate ⇌ Geranyl diphosphate + diphosphate(3-)  (intracellular)
   Genes: ABO_2165 or MetaCyc_GHRI_1950_MONOMER or MetaCyc_GHRI_2213_MONOMER
   KEGG R01658

15. Geranyl-diphosphate:isopentenyl-diphosphate geranyltrans-transferase, EC 2.5.1.1, 2.5.1.10, 2.5.1.29
   Geranyl diphosphate + Isopentenyl diphosphate ⇌ diphosphate(3-) + Farnesyl diphosphate  (intracellular)
   Genes: ABO_2165
   KEGG R02003

16. (2E,6E)-farnesyl-diphosphate:isopentenyl-diphosphate cistransferase (adding 8 isopentenyl units), EC 2.5.1.31
   Farnesyl diphosphate + 8 Isopentenyl diphosphate ⇌ 8 diphosphate(3-) + Undecaprenyl diphosphate  (intracellular)
   Genes: ABO_1147 or MetaCyc_GHRI_2140_MONOMER or MetaCyc_GHRI_2141_MONOMER or MetaCyc_GHRI_1174_MONOMER
   KEGG R06447

17. (2E,6E)-farnesyl-diphosphate:isopentenyl-diphosphate farnesyltranstransferase (adding 5 isopentenyl units), EC 2.5.1.90
   Farnesyl diphosphate + 5 Isopentenyl diphosphate ⇌ 5 diphosphate(3-) + all-trans-Octaprenyl diphosphate  (intracellular)
   Genes: ABO_0451
   KEGG R09248

Genes: ABO_0648, ABO_0983, ABO_1567, ABO_1712, ABO_2166, MetaCyc_GHRI_2214_MONOMER, ABO_1149, MetaCyc_GHRI_1176_MONOMER, ABO_1166, MetaCyc_GHRI_1193_MONOMER, ABO_0519, MetaCyc_GHRI_536_MONOMER, ABO_1167, MetaCyc_GHRI_1194_MONOMER, ABO_1860, MetaCyc_GHRI_1903_MONOMER, ABO_0462, MetaCyc_GHRI_474_MONOMER, ABO_2165, MetaCyc_GHRI_1950_MONOMER, MetaCyc_GHRI_2213_MONOMER, ABO_1147, MetaCyc_GHRI_2140_MONOMER, MetaCyc_GHRI_2141_MONOMER, MetaCyc_GHRI_1174_MONOMER, ABO_0451